One subsystem of Streptococcus_danieliae_DSM22233.comb (thh32/MiMiC2), a genome-scale metabolic model of Streptococcus danieliae: 3 reactions and 1 gene.
The model file names no subsystems; reactions are grouped by the subsystem or pathway that their identifiers have in BiGG, VMH, KEGG or MetaCyc, so a group may be only a fragment of its pathway.

reaction | equation | compartment | EC | gene rule | PMID
L-Glutamate:ammonia ligase (ADP-forming) | ATP + L-Glutamate + NH3 → H+ + ADP + Phosphate + L-Glutamine | cytosol | 6.3.1.2 | NODE_448_length_1062_cov_1.523858_73_1062 | -
glutamine synthetase, putative | ATP + NH3 + Undecaprenyl-diphospho-N-acetylmuramoyl-(N-acetylglucosamine)-L-alanyl-D-glutamyl-L-lysyl-D-alanyl-D-alanine → H+ + ADP + Phosphate + Undecaprenyl-diphospho-N-acetylmuramoyl-(N-acetylglucosamine)-L-alanyl-D-glutaminyl-L-lysyl-D-alanyl-D-alanine | cytosol | 6.3.1.2 | NODE_448_length_1062_cov_1.523858_73_1062 | -
glutamine synthetase, putative | ATP + NH3 + Undecaprenyl-diphospho-N-acetylmuramoyl--N-acetylglucosamine-L-ala-D-glu-meso-2-6-diaminopimeloyl-D-ala-D-ala → H+ + ADP + Phosphate + Undecaprenyl-diphospho-N-acetylmuramoyl-(N-acetylglucosamine)-L-alanyl-D-glutaminyl-meso-2,6-diaminopimeloyl-D-alanyl-D-alanine | cytosol | 6.3.1.2 | NODE_448_length_1062_cov_1.523858_73_1062 | -

Subsystem: nitrate reduction II (assimilatory)